One subsystem of The Consensus Genome-Scale Metabolic Model of Yeast (hongzhonglu/digital_cell_course), a genome-scale metabolic model of Saccharomyces cerevisiae S288C: 188 reactions (part 2 of 2).

reaction | equation | compartment | EC | gene rule | PMID
triglyceride (1-16:1, 2-16:1, 3-18:1) [endoplasmic reticulum membrane] SLIME rxn | triglyceride (1-16:1, 2-16:1, 3-18:1) [endoplasmic reticulum membrane] -> 0.829342 triglyceride backbone [endoplasmic reticulum membrane] + 0.508826 C16:1 chain [cytoplasm] + 0.282467 C18:1 chain [cytoplasm] | several | - | - | -
triglyceride (1-16:1, 2-18:1, 3-18:1) [endoplasmic reticulum membrane] SLIME rxn | triglyceride (1-16:1, 2-18:1, 3-18:1) [endoplasmic reticulum membrane] -> 0.857395 triglyceride backbone [endoplasmic reticulum membrane] + 0.254413 C16:1 chain [cytoplasm] + 0.564934 C18:1 chain [cytoplasm] | several | - | - | -
triglyceride (1-18:0, 2-16:1, 3-18:1) [endoplasmic reticulum membrane] SLIME rxn | triglyceride (1-18:0, 2-16:1, 3-18:1) [endoplasmic reticulum membrane] -> 0.859411 triglyceride backbone [endoplasmic reticulum membrane] + 0.254413 C16:1 chain [cytoplasm] + 0.284483 C18:0 chain [cytoplasm] + 0.282467 C18:1 chain [cytoplasm] | several | - | - | -
triglyceride (1-18:0, 2-18:1, 3-18:1) [endoplasmic reticulum membrane] SLIME rxn | triglyceride (1-18:0, 2-18:1, 3-18:1) [endoplasmic reticulum membrane] -> 0.887465 triglyceride backbone [endoplasmic reticulum membrane] + 0.284483 C18:0 chain [cytoplasm] + 0.564934 C18:1 chain [cytoplasm] | several | - | - | -
triglyceride (1-18:1, 2-16:1, 3-18:1) [endoplasmic reticulum membrane] SLIME rxn | triglyceride (1-18:1, 2-16:1, 3-18:1) [endoplasmic reticulum membrane] -> 0.857395 triglyceride backbone [endoplasmic reticulum membrane] + 0.254413 C16:1 chain [cytoplasm] + 0.564934 C18:1 chain [cytoplasm] | several | - | - | -
triglyceride (1-18:1, 2-18:1, 3-18:1) [endoplasmic reticulum membrane] SLIME rxn | triglyceride (1-18:1, 2-18:1, 3-18:1) [endoplasmic reticulum membrane] -> 0.885449 triglyceride backbone [endoplasmic reticulum membrane] + 0.8474 C18:1 chain [cytoplasm] | several | - | - | -
ceramide-1 (C24) [Golgi] SLIME rxn | ceramide-1 (C24) [Golgi] -> 0.652142 ceramide backbone [Golgi] + 0.284483 C18:0 chain [cytoplasm] + 0.368644 C24:0 chain [cytoplasm] | several | - | - | -
ceramide-1 (C26) [Golgi] SLIME rxn | ceramide-1 (C26) [Golgi] -> 0.680196 ceramide backbone [Golgi] + 0.284483 C18:0 chain [cytoplasm] + 0.396698 C26:0 chain [cytoplasm] | several | - | - | -
ceramide-2 (C24) [Golgi] SLIME rxn | ceramide-2 (C24) [Golgi] -> 0.668141 ceramide backbone [Golgi] + 0.284483 C18:0 chain [cytoplasm] + 0.368644 C24:0 chain [cytoplasm] | several | - | - | -
ceramide-2 (C26) [Golgi] SLIME rxn | ceramide-2 (C26) [Golgi] -> 0.696195 ceramide backbone [Golgi] + 0.284483 C18:0 chain [cytoplasm] + 0.396698 C26:0 chain [cytoplasm] | several | - | - | -
ceramide-2' (C24) [Golgi] SLIME rxn | ceramide-2' (C24) [Golgi] -> 0.668141 ceramide backbone [Golgi] + 0.284483 C18:0 chain [cytoplasm] + 0.368644 C24:0 chain [cytoplasm] | several | - | - | -
ceramide-2' (C26) [Golgi] SLIME rxn | ceramide-2' (C26) [Golgi] -> 0.696195 ceramide backbone [Golgi] + 0.284483 C18:0 chain [cytoplasm] + 0.396698 C26:0 chain [cytoplasm] | several | - | - | -
ceramide-3 (C24) [Golgi] SLIME rxn | ceramide-3 (C24) [Golgi] -> 0.684141 ceramide backbone [Golgi] + 0.284483 C18:0 chain [cytoplasm] + 0.368644 C24:0 chain [cytoplasm] | several | - | - | -
ceramide-3 (C26) [Golgi] SLIME rxn | ceramide-3 (C26) [Golgi] -> 0.712194 ceramide backbone [Golgi] + 0.284483 C18:0 chain [cytoplasm] + 0.396698 C26:0 chain [cytoplasm] | several | - | - | -
ceramide-4 (C24) [Golgi] SLIME rxn | ceramide-4 (C24) [Golgi] -> 0.70014 ceramide backbone [Golgi] + 0.284483 C18:0 chain [cytoplasm] + 0.368644 C24:0 chain [cytoplasm] | several | - | - | -
ceramide-4 (C26) [Golgi] SLIME rxn | ceramide-4 (C26) [Golgi] -> 0.728194 ceramide backbone [Golgi] + 0.284483 C18:0 chain [cytoplasm] + 0.396698 C26:0 chain [cytoplasm] | several | - | - | -
phytosphingosine [endoplasmic reticulum] SLIME rxn | phytosphingosine [endoplasmic reticulum] -> 0.317513 long-chain base backbone [endoplasmic reticulum] + 0.284483 C18:0 chain [cytoplasm] | several | - | - | -
phytosphingosine 1-phosphate [endoplasmic reticulum] SLIME rxn | phytosphingosine 1-phosphate [endoplasmic reticulum] -> 0.397493 long-chain base phosphate backbone [endoplasmic reticulum] + 0.284483 C18:0 chain [cytoplasm] | several | - | - | -
sphinganine [endoplasmic reticulum] SLIME rxn | sphinganine [endoplasmic reticulum] -> 0.302521 long-chain base backbone [endoplasmic reticulum] + 0.284483 C18:0 chain [cytoplasm] | several | - | - | -
sphinganine 1-phosphate [endoplasmic reticulum] SLIME rxn | sphinganine 1-phosphate [endoplasmic reticulum] -> 0.380485 long-chain base phosphate backbone [endoplasmic reticulum] + 0.284483 C18:0 chain [cytoplasm] | several | - | - | -
phosphatidate (1-16:0, 2-16:1) [endoplasmic reticulum membrane] SLIME rxn | phosphatidate (1-16:0, 2-16:1) [endoplasmic reticulum membrane] -> 0.64487 phosphatidate backbone [endoplasmic reticulum membrane] + 0.256429 C16:0 chain [cytoplasm] + 0.254413 C16:1 chain [cytoplasm] | several | - | - | -
phosphatidate (1-16:0, 2-18:1) [endoplasmic reticulum membrane] SLIME rxn | phosphatidate (1-16:0, 2-18:1) [endoplasmic reticulum membrane] -> 0.67494 phosphatidate backbone [endoplasmic reticulum membrane] + 0.256429 C16:0 chain [cytoplasm] + 0.282467 C18:1 chain [cytoplasm] | several | - | - | -
phosphatidate (1-16:1, 2-16:1) [endoplasmic reticulum membrane] SLIME rxn | phosphatidate (1-16:1, 2-16:1) [endoplasmic reticulum membrane] -> 0.64487 phosphatidate backbone [endoplasmic reticulum membrane] + 0.508826 C16:1 chain [cytoplasm] | several | - | - | -
phosphatidate (1-16:1, 2-18:1) [endoplasmic reticulum membrane] SLIME rxn | phosphatidate (1-16:1, 2-18:1) [endoplasmic reticulum membrane] -> 0.672924 phosphatidate backbone [endoplasmic reticulum membrane] + 0.254413 C16:1 chain [cytoplasm] + 0.282467 C18:1 chain [cytoplasm] | several | - | - | -
phosphatidate (1-18:0, 2-16:1) [endoplasmic reticulum membrane] SLIME rxn | phosphatidate (1-18:0, 2-16:1) [endoplasmic reticulum membrane] -> 0.67494 phosphatidate backbone [endoplasmic reticulum membrane] + 0.254413 C16:1 chain [cytoplasm] + 0.284483 C18:0 chain [cytoplasm] | several | - | - | -
phosphatidate (1-18:0, 2-18:1) [endoplasmic reticulum membrane] SLIME rxn | phosphatidate (1-18:0, 2-18:1) [endoplasmic reticulum membrane] -> 0.702993 phosphatidate backbone [endoplasmic reticulum membrane] + 0.284483 C18:0 chain [cytoplasm] + 0.282467 C18:1 chain [cytoplasm] | several | - | - | -
phosphatidate (1-18:1, 2-16:1) [endoplasmic reticulum membrane] SLIME rxn | phosphatidate (1-18:1, 2-16:1) [endoplasmic reticulum membrane] -> 0.672924 phosphatidate backbone [endoplasmic reticulum membrane] + 0.254413 C16:1 chain [cytoplasm] + 0.282467 C18:1 chain [cytoplasm] | several | - | - | -
phosphatidate (1-18:1, 2-18:1) [endoplasmic reticulum membrane] SLIME rxn | phosphatidate (1-18:1, 2-18:1) [endoplasmic reticulum membrane] -> 0.700978 phosphatidate backbone [endoplasmic reticulum membrane] + 0.564934 C18:1 chain [cytoplasm] | several | - | - | -
diglyceride (1-16:0, 2-16:1) [endoplasmic reticulum membrane] SLIME rxn | diglyceride (1-16:0, 2-16:1) [endoplasmic reticulum membrane] -> 0.568922 diglyceride backbone [endoplasmic reticulum membrane] + 0.256429 C16:0 chain [cytoplasm] + 0.254413 C16:1 chain [cytoplasm] | several | - | - | -
diglyceride (1-16:0, 2-18:1) [endoplasmic reticulum membrane] SLIME rxn | diglyceride (1-16:0, 2-18:1) [endoplasmic reticulum membrane] -> 0.59496 diglyceride backbone [endoplasmic reticulum membrane] + 0.256429 C16:0 chain [cytoplasm] + 0.282467 C18:1 chain [cytoplasm] | several | - | - | -
diglyceride (1-16:1, 2-16:1) [endoplasmic reticulum membrane] SLIME rxn | diglyceride (1-16:1, 2-16:1) [endoplasmic reticulum membrane] -> 0.56489 diglyceride backbone [endoplasmic reticulum membrane] + 0.508826 C16:1 chain [cytoplasm] | several | - | - | -
diglyceride (1-16:1, 2-18:1) [endoplasmic reticulum membrane] SLIME rxn | diglyceride (1-16:1, 2-18:1) [endoplasmic reticulum membrane] -> 0.592944 diglyceride backbone [endoplasmic reticulum membrane] + 0.254413 C16:1 chain [cytoplasm] + 0.282467 C18:1 chain [cytoplasm] | several | - | - | -
diglyceride (1-18:0, 2-16:1) [endoplasmic reticulum membrane] SLIME rxn | diglyceride (1-18:0, 2-16:1) [endoplasmic reticulum membrane] -> 0.59496 diglyceride backbone [endoplasmic reticulum membrane] + 0.254413 C16:1 chain [cytoplasm] + 0.284483 C18:0 chain [cytoplasm] | several | - | - | -
diglyceride (1-18:0, 2-18:1) [endoplasmic reticulum membrane] SLIME rxn | diglyceride (1-18:0, 2-18:1) [endoplasmic reticulum membrane] -> 0.623014 diglyceride backbone [endoplasmic reticulum membrane] + 0.284483 C18:0 chain [cytoplasm] + 0.282467 C18:1 chain [cytoplasm] | several | - | - | -
diglyceride (1-18:1, 2-16:1) [endoplasmic reticulum membrane] SLIME rxn | diglyceride (1-18:1, 2-16:1) [endoplasmic reticulum membrane] -> 0.592944 diglyceride backbone [endoplasmic reticulum membrane] + 0.254413 C16:1 chain [cytoplasm] + 0.282467 C18:1 chain [cytoplasm] | several | - | - | -
diglyceride (1-18:1, 2-18:1) [endoplasmic reticulum membrane] SLIME rxn | diglyceride (1-18:1, 2-18:1) [endoplasmic reticulum membrane] -> 0.620998 diglyceride backbone [endoplasmic reticulum membrane] + 0.564934 C18:1 chain [cytoplasm] | several | - | - | -
sn-2-acyl-1-lysophosphatidylinositol (16:1) [endoplasmic reticulum membrane] SLIME rxn | sn-2-acyl-1-lysophosphatidylinositol (16:1) [endoplasmic reticulum membrane] -> 0.564567 sn-2-acyl-1-lysophosphatidylinositol backbone [endoplasmic reticulum membrane] + 0.254413 C16:1 chain [cytoplasm] | several | - | - | -
sn-2-acyl-1-lysophosphatidylinositol (18:1) [endoplasmic reticulum membrane] SLIME rxn | sn-2-acyl-1-lysophosphatidylinositol (18:1) [endoplasmic reticulum membrane] -> 0.592621 sn-2-acyl-1-lysophosphatidylinositol backbone [endoplasmic reticulum membrane] + 0.282467 C18:1 chain [cytoplasm] | several | - | - | -
phosphatidylglycerol (1-16:0, 2-16:1) [mitochondrial membrane] SLIME rxn | phosphatidylglycerol (1-16:0, 2-16:1) [mitochondrial membrane] -> 0.720965 phosphatidylglycerol backbone [mitochondrial membrane] + 0.256429 C16:0 chain [cytoplasm] + 0.254413 C16:1 chain [cytoplasm] | several | - | - | -
phosphatidylglycerol (1-16:1, 2-16:1) [mitochondrial membrane] SLIME rxn | phosphatidylglycerol (1-16:1, 2-16:1) [mitochondrial membrane] -> 0.71895 phosphatidylglycerol backbone [mitochondrial membrane] + 0.508826 C16:1 chain [cytoplasm] | several | - | - | -
phosphatidylglycerol (1-18:0, 2-16:1) [mitochondrial membrane] SLIME rxn | phosphatidylglycerol (1-18:0, 2-16:1) [mitochondrial membrane] -> 0.749019 phosphatidylglycerol backbone [mitochondrial membrane] + 0.254413 C16:1 chain [cytoplasm] + 0.284483 C18:0 chain [cytoplasm] | several | - | - | -
phosphatidylglycerol (1-18:1, 2-16:1) [mitochondrial membrane] SLIME rxn | phosphatidylglycerol (1-18:1, 2-16:1) [mitochondrial membrane] -> 0.747003 phosphatidylglycerol backbone [mitochondrial membrane] + 0.254413 C16:1 chain [cytoplasm] + 0.282467 C18:1 chain [cytoplasm] | several | - | - | -
phosphatidylglycerol (1-16:0, 2-18:1) [mitochondrial membrane] SLIME rxn | phosphatidylglycerol (1-16:0, 2-18:1) [mitochondrial membrane] -> 0.749019 phosphatidylglycerol backbone [mitochondrial membrane] + 0.256429 C16:0 chain [cytoplasm] + 0.282467 C18:1 chain [cytoplasm] | several | - | - | -
phosphatidylglycerol (1-16:1, 2-18:1) [mitochondrial membrane] SLIME rxn | phosphatidylglycerol (1-16:1, 2-18:1) [mitochondrial membrane] -> 0.747003 phosphatidylglycerol backbone [mitochondrial membrane] + 0.254413 C16:1 chain [cytoplasm] + 0.282467 C18:1 chain [cytoplasm] | several | - | - | -
cardiolipin (1-16:0, 2-16:1, 3-16:0, 4-16:1) [mitochondrial membrane] SLIME rxn | cardiolipin (1-16:0, 2-16:1, 3-16:0, 4-16:1) [mitochondrial membrane] -> 1.35185 cardiolipin backbone [mitochondrial membrane] + 0.512858 C16:0 chain [cytoplasm] + 0.508826 C16:1 chain [cytoplasm] | several | - | - | -
cardiolipin (1-16:0, 2-16:1, 3-16:1, 4-16:1) [mitochondrial membrane] SLIME rxn | cardiolipin (1-16:0, 2-16:1, 3-16:1, 4-16:1) [mitochondrial membrane] -> 1.34782 cardiolipin backbone [mitochondrial membrane] + 0.256429 C16:0 chain [cytoplasm] + 0.763239 C16:1 chain [cytoplasm] | several | - | - | -
cardiolipin (1-16:0, 2-16:1, 3-18:0, 4-16:1) [mitochondrial membrane] SLIME rxn | cardiolipin (1-16:0, 2-16:1, 3-18:0, 4-16:1) [mitochondrial membrane] -> 1.37991 cardiolipin backbone [mitochondrial membrane] + 0.256429 C16:0 chain [cytoplasm] + 0.508826 C16:1 chain [cytoplasm] + 0.284483 C18:0 chain [cytoplasm] | several | - | - | -
cardiolipin (1-16:0, 2-16:1, 3-18:1, 4-16:1) [mitochondrial membrane] SLIME rxn | cardiolipin (1-16:0, 2-16:1, 3-18:1, 4-16:1) [mitochondrial membrane] -> 1.37587 cardiolipin backbone [mitochondrial membrane] + 0.256429 C16:0 chain [cytoplasm] + 0.508826 C16:1 chain [cytoplasm] + 0.282467 C18:1 chain [cytoplasm] | several | - | - | -
cardiolipin (1-16:0, 2-16:1, 3-16:0, 4-18:1) [mitochondrial membrane] SLIME rxn | cardiolipin (1-16:0, 2-16:1, 3-16:0, 4-18:1) [mitochondrial membrane] -> 1.37991 cardiolipin backbone [mitochondrial membrane] + 0.512858 C16:0 chain [cytoplasm] + 0.254413 C16:1 chain [cytoplasm] + 0.282467 C18:1 chain [cytoplasm] | several | - | - | -
cardiolipin (1-16:0, 2-16:1, 3-16:1, 4-18:1) [mitochondrial membrane] SLIME rxn | cardiolipin (1-16:0, 2-16:1, 3-16:1, 4-18:1) [mitochondrial membrane] -> 1.37587 cardiolipin backbone [mitochondrial membrane] + 0.256429 C16:0 chain [cytoplasm] + 0.508826 C16:1 chain [cytoplasm] + 0.282467 C18:1 chain [cytoplasm] | several | - | - | -
cardiolipin (1-16:1, 2-16:1, 3-16:0, 4-16:1) [mitochondrial membrane] SLIME rxn | cardiolipin (1-16:1, 2-16:1, 3-16:0, 4-16:1) [mitochondrial membrane] -> 1.34984 cardiolipin backbone [mitochondrial membrane] + 0.256429 C16:0 chain [cytoplasm] + 0.763239 C16:1 chain [cytoplasm] | several | - | - | -
cardiolipin (1-16:1, 2-16:1, 3-16:1, 4-16:1) [mitochondrial membrane] SLIME rxn | cardiolipin (1-16:1, 2-16:1, 3-16:1, 4-16:1) [mitochondrial membrane] -> 1.3458 cardiolipin backbone [mitochondrial membrane] + 1.01765 C16:1 chain [cytoplasm] | several | - | - | -
cardiolipin (1-16:1, 2-16:1, 3-18:0, 4-16:1) [mitochondrial membrane] SLIME rxn | cardiolipin (1-16:1, 2-16:1, 3-18:0, 4-16:1) [mitochondrial membrane] -> 1.37789 cardiolipin backbone [mitochondrial membrane] + 0.763239 C16:1 chain [cytoplasm] + 0.284483 C18:0 chain [cytoplasm] | several | - | - | -
cardiolipin (1-16:1, 2-16:1, 3-18:1, 4-16:1) [mitochondrial membrane] SLIME rxn | cardiolipin (1-16:1, 2-16:1, 3-18:1, 4-16:1) [mitochondrial membrane] -> 1.37386 cardiolipin backbone [mitochondrial membrane] + 0.763239 C16:1 chain [cytoplasm] + 0.282467 C18:1 chain [cytoplasm] | several | - | - | -
cardiolipin (1-16:1, 2-16:1, 3-16:0, 4-18:1) [mitochondrial membrane] SLIME rxn | cardiolipin (1-16:1, 2-16:1, 3-16:0, 4-18:1) [mitochondrial membrane] -> 1.37789 cardiolipin backbone [mitochondrial membrane] + 0.256429 C16:0 chain [cytoplasm] + 0.508826 C16:1 chain [cytoplasm] + 0.282467 C18:1 chain [cytoplasm] | several | - | - | -
cardiolipin (1-16:1, 2-16:1, 3-16:1, 4-18:1) [mitochondrial membrane] SLIME rxn | cardiolipin (1-16:1, 2-16:1, 3-16:1, 4-18:1) [mitochondrial membrane] -> 1.37386 cardiolipin backbone [mitochondrial membrane] + 0.763239 C16:1 chain [cytoplasm] + 0.282467 C18:1 chain [cytoplasm] | several | - | - | -
cardiolipin (1-18:0, 2-16:1, 3-16:0, 4-16:1) [mitochondrial membrane] SLIME rxn | cardiolipin (1-18:0, 2-16:1, 3-16:0, 4-16:1) [mitochondrial membrane] -> 1.37991 cardiolipin backbone [mitochondrial membrane] + 0.256429 C16:0 chain [cytoplasm] + 0.508826 C16:1 chain [cytoplasm] + 0.284483 C18:0 chain [cytoplasm] | several | - | - | -
cardiolipin (1-18:0, 2-16:1, 3-16:1, 4-16:1) [mitochondrial membrane] SLIME rxn | cardiolipin (1-18:0, 2-16:1, 3-16:1, 4-16:1) [mitochondrial membrane] -> 1.37587 cardiolipin backbone [mitochondrial membrane] + 0.763239 C16:1 chain [cytoplasm] + 0.284483 C18:0 chain [cytoplasm] | several | - | - | -
cardiolipin (1-18:0, 2-16:1, 3-18:0, 4-16:1) [mitochondrial membrane] SLIME rxn | cardiolipin (1-18:0, 2-16:1, 3-18:0, 4-16:1) [mitochondrial membrane] -> 1.40796 cardiolipin backbone [mitochondrial membrane] + 0.508826 C16:1 chain [cytoplasm] + 0.568965 C18:0 chain [cytoplasm] | several | - | - | -
cardiolipin (1-18:0, 2-16:1, 3-18:1, 4-16:1) [mitochondrial membrane] SLIME rxn | cardiolipin (1-18:0, 2-16:1, 3-18:1, 4-16:1) [mitochondrial membrane] -> 1.40393 cardiolipin backbone [mitochondrial membrane] + 0.508826 C16:1 chain [cytoplasm] + 0.284483 C18:0 chain [cytoplasm] + 0.282467 C18:1 chain [cytoplasm] | several | - | - | -
cardiolipin (1-18:0, 2-16:1, 3-16:0, 4-18:1) [mitochondrial membrane] SLIME rxn | cardiolipin (1-18:0, 2-16:1, 3-16:0, 4-18:1) [mitochondrial membrane] -> 1.40796 cardiolipin backbone [mitochondrial membrane] + 0.256429 C16:0 chain [cytoplasm] + 0.254413 C16:1 chain [cytoplasm] + 0.284483 C18:0 chain [cytoplasm] + 0.282467 C18:1 chain [cytoplasm] | several | - | - | -
cardiolipin (1-18:0, 2-16:1, 3-16:1, 4-18:1) [mitochondrial membrane] SLIME rxn | cardiolipin (1-18:0, 2-16:1, 3-16:1, 4-18:1) [mitochondrial membrane] -> 1.40393 cardiolipin backbone [mitochondrial membrane] + 0.508826 C16:1 chain [cytoplasm] + 0.284483 C18:0 chain [cytoplasm] + 0.282467 C18:1 chain [cytoplasm] | several | - | - | -
cardiolipin (1-18:1, 2-16:1, 3-16:0, 4-16:1) [mitochondrial membrane] SLIME rxn | cardiolipin (1-18:1, 2-16:1, 3-16:0, 4-16:1) [mitochondrial membrane] -> 1.37789 cardiolipin backbone [mitochondrial membrane] + 0.256429 C16:0 chain [cytoplasm] + 0.508826 C16:1 chain [cytoplasm] + 0.282467 C18:1 chain [cytoplasm] | several | - | - | -
cardiolipin (1-18:1, 2-16:1, 3-16:1, 4-16:1) [mitochondrial membrane] SLIME rxn | cardiolipin (1-18:1, 2-16:1, 3-16:1, 4-16:1) [mitochondrial membrane] -> 1.37386 cardiolipin backbone [mitochondrial membrane] + 0.763239 C16:1 chain [cytoplasm] + 0.282467 C18:1 chain [cytoplasm] | several | - | - | -
cardiolipin (1-18:1, 2-16:1, 3-18:0, 4-16:1) [mitochondrial membrane] SLIME rxn | cardiolipin (1-18:1, 2-16:1, 3-18:0, 4-16:1) [mitochondrial membrane] -> 1.40594 cardiolipin backbone [mitochondrial membrane] + 0.508826 C16:1 chain [cytoplasm] + 0.284483 C18:0 chain [cytoplasm] + 0.282467 C18:1 chain [cytoplasm] | several | - | - | -
cardiolipin (1-18:1, 2-16:1, 3-18:1, 4-16:1) [mitochondrial membrane] SLIME rxn | cardiolipin (1-18:1, 2-16:1, 3-18:1, 4-16:1) [mitochondrial membrane] -> 1.40191 cardiolipin backbone [mitochondrial membrane] + 0.508826 C16:1 chain [cytoplasm] + 0.564934 C18:1 chain [cytoplasm] | several | - | - | -
cardiolipin (1-18:1, 2-16:1, 3-16:0, 4-18:1) [mitochondrial membrane] SLIME rxn | cardiolipin (1-18:1, 2-16:1, 3-16:0, 4-18:1) [mitochondrial membrane] -> 1.40594 cardiolipin backbone [mitochondrial membrane] + 0.256429 C16:0 chain [cytoplasm] + 0.254413 C16:1 chain [cytoplasm] + 0.564934 C18:1 chain [cytoplasm] | several | - | - | -
cardiolipin (1-18:1, 2-16:1, 3-16:1, 4-18:1) [mitochondrial membrane] SLIME rxn | cardiolipin (1-18:1, 2-16:1, 3-16:1, 4-18:1) [mitochondrial membrane] -> 1.40191 cardiolipin backbone [mitochondrial membrane] + 0.508826 C16:1 chain [cytoplasm] + 0.564934 C18:1 chain [cytoplasm] | several | - | - | -
cardiolipin (1-16:0, 2-18:1, 3-16:0, 4-16:1) [mitochondrial membrane] SLIME rxn | cardiolipin (1-16:0, 2-18:1, 3-16:0, 4-16:1) [mitochondrial membrane] -> 1.37991 cardiolipin backbone [mitochondrial membrane] + 0.512858 C16:0 chain [cytoplasm] + 0.254413 C16:1 chain [cytoplasm] + 0.282467 C18:1 chain [cytoplasm] | several | - | - | -
cardiolipin (1-16:0, 2-18:1, 3-16:1, 4-16:1) [mitochondrial membrane] SLIME rxn | cardiolipin (1-16:0, 2-18:1, 3-16:1, 4-16:1) [mitochondrial membrane] -> 1.37587 cardiolipin backbone [mitochondrial membrane] + 0.256429 C16:0 chain [cytoplasm] + 0.508826 C16:1 chain [cytoplasm] + 0.282467 C18:1 chain [cytoplasm] | several | - | - | -
cardiolipin (1-16:0, 2-18:1, 3-18:0, 4-16:1) [mitochondrial membrane] SLIME rxn | cardiolipin (1-16:0, 2-18:1, 3-18:0, 4-16:1) [mitochondrial membrane] -> 1.40796 cardiolipin backbone [mitochondrial membrane] + 0.256429 C16:0 chain [cytoplasm] + 0.254413 C16:1 chain [cytoplasm] + 0.284483 C18:0 chain [cytoplasm] + 0.282467 C18:1 chain [cytoplasm] | several | - | - | -
cardiolipin (1-16:0, 2-18:1, 3-18:1, 4-16:1) [mitochondrial membrane] SLIME rxn | cardiolipin (1-16:0, 2-18:1, 3-18:1, 4-16:1) [mitochondrial membrane] -> 1.40393 cardiolipin backbone [mitochondrial membrane] + 0.256429 C16:0 chain [cytoplasm] + 0.254413 C16:1 chain [cytoplasm] + 0.564934 C18:1 chain [cytoplasm] | several | - | - | -
cardiolipin (1-16:0, 2-18:1, 3-16:0, 4-18:1) [mitochondrial membrane] SLIME rxn | cardiolipin (1-16:0, 2-18:1, 3-16:0, 4-18:1) [mitochondrial membrane] -> 1.40796 cardiolipin backbone [mitochondrial membrane] + 0.512858 C16:0 chain [cytoplasm] + 0.564934 C18:1 chain [cytoplasm] | several | - | - | -
cardiolipin (1-16:0, 2-18:1, 3-16:1, 4-18:1) [mitochondrial membrane] SLIME rxn | cardiolipin (1-16:0, 2-18:1, 3-16:1, 4-18:1) [mitochondrial membrane] -> 1.40393 cardiolipin backbone [mitochondrial membrane] + 0.256429 C16:0 chain [cytoplasm] + 0.254413 C16:1 chain [cytoplasm] + 0.564934 C18:1 chain [cytoplasm] | several | - | - | -
cardiolipin (1-16:1, 2-18:1, 3-16:0, 4-16:1) [mitochondrial membrane] SLIME rxn | cardiolipin (1-16:1, 2-18:1, 3-16:0, 4-16:1) [mitochondrial membrane] -> 1.37789 cardiolipin backbone [mitochondrial membrane] + 0.256429 C16:0 chain [cytoplasm] + 0.508826 C16:1 chain [cytoplasm] + 0.282467 C18:1 chain [cytoplasm] | several | - | - | -
cardiolipin (1-16:1, 2-18:1, 3-16:1, 4-16:1) [mitochondrial membrane] SLIME rxn | cardiolipin (1-16:1, 2-18:1, 3-16:1, 4-16:1) [mitochondrial membrane] -> 1.37386 cardiolipin backbone [mitochondrial membrane] + 0.763239 C16:1 chain [cytoplasm] + 0.282467 C18:1 chain [cytoplasm] | several | - | - | -
cardiolipin (1-16:1, 2-18:1, 3-18:0, 4-16:1) [mitochondrial membrane] SLIME rxn | cardiolipin (1-16:1, 2-18:1, 3-18:0, 4-16:1) [mitochondrial membrane] -> 1.40594 cardiolipin backbone [mitochondrial membrane] + 0.508826 C16:1 chain [cytoplasm] + 0.284483 C18:0 chain [cytoplasm] + 0.282467 C18:1 chain [cytoplasm] | several | - | - | -
cardiolipin (1-16:1, 2-18:1, 3-18:1, 4-16:1) [mitochondrial membrane] SLIME rxn | cardiolipin (1-16:1, 2-18:1, 3-18:1, 4-16:1) [mitochondrial membrane] -> 1.40191 cardiolipin backbone [mitochondrial membrane] + 0.508826 C16:1 chain [cytoplasm] + 0.564934 C18:1 chain [cytoplasm] | several | - | - | -
cardiolipin (1-16:1, 2-18:1, 3-16:0, 4-18:1) [mitochondrial membrane] SLIME rxn | cardiolipin (1-16:1, 2-18:1, 3-16:0, 4-18:1) [mitochondrial membrane] -> 1.40594 cardiolipin backbone [mitochondrial membrane] + 0.256429 C16:0 chain [cytoplasm] + 0.254413 C16:1 chain [cytoplasm] + 0.564934 C18:1 chain [cytoplasm] | several | - | - | -
cardiolipin (1-16:1, 2-18:1, 3-16:1, 4-18:1) [mitochondrial membrane] SLIME rxn | cardiolipin (1-16:1, 2-18:1, 3-16:1, 4-18:1) [mitochondrial membrane] -> 1.40191 cardiolipin backbone [mitochondrial membrane] + 0.508826 C16:1 chain [cytoplasm] + 0.564934 C18:1 chain [cytoplasm] | several | - | - | -
cardiolipin (1-18:1, 2-18:1, 3-16:0, 4-16:1) [mitochondrial membrane] SLIME rxn | cardiolipin (1-18:1, 2-18:1, 3-16:0, 4-16:1) [mitochondrial membrane] -> 1.40594 cardiolipin backbone [mitochondrial membrane] + 0.256429 C16:0 chain [cytoplasm] + 0.254413 C16:1 chain [cytoplasm] + 0.564934 C18:1 chain [cytoplasm] | several | - | - | -
cardiolipin (1-18:1, 2-18:1, 3-16:1, 4-16:1) [mitochondrial membrane] SLIME rxn | cardiolipin (1-18:1, 2-18:1, 3-16:1, 4-16:1) [mitochondrial membrane] -> 1.40191 cardiolipin backbone [mitochondrial membrane] + 0.508826 C16:1 chain [cytoplasm] + 0.564934 C18:1 chain [cytoplasm] | several | - | - | -
cardiolipin (1-18:1, 2-18:1, 3-18:0, 4-16:1) [mitochondrial membrane] SLIME rxn | cardiolipin (1-18:1, 2-18:1, 3-18:0, 4-16:1) [mitochondrial membrane] -> 1.434 cardiolipin backbone [mitochondrial membrane] + 0.254413 C16:1 chain [cytoplasm] + 0.284483 C18:0 chain [cytoplasm] + 0.564934 C18:1 chain [cytoplasm] | several | - | - | -
cardiolipin (1-18:1, 2-18:1, 3-18:1, 4-16:1) [mitochondrial membrane] SLIME rxn | cardiolipin (1-18:1, 2-18:1, 3-18:1, 4-16:1) [mitochondrial membrane] -> 1.42997 cardiolipin backbone [mitochondrial membrane] + 0.254413 C16:1 chain [cytoplasm] + 0.8474 C18:1 chain [cytoplasm] | several | - | - | -
cardiolipin (1-18:1, 2-18:1, 3-16:0, 4-18:1) [mitochondrial membrane] SLIME rxn | cardiolipin (1-18:1, 2-18:1, 3-16:0, 4-18:1) [mitochondrial membrane] -> 1.434 cardiolipin backbone [mitochondrial membrane] + 0.256429 C16:0 chain [cytoplasm] + 0.8474 C18:1 chain [cytoplasm] | several | - | - | -
cardiolipin (1-18:1, 2-18:1, 3-16:1, 4-18:1) [mitochondrial membrane] SLIME rxn | cardiolipin (1-18:1, 2-18:1, 3-16:1, 4-18:1) [mitochondrial membrane] -> 1.42997 cardiolipin backbone [mitochondrial membrane] + 0.254413 C16:1 chain [cytoplasm] + 0.8474 C18:1 chain [cytoplasm] | several | - | - | -
cardiolipin (1-16:0, 2-16:1, 3-18:1, 4-18:1) [mitochondrial membrane] SLIME rxn | cardiolipin (1-16:0, 2-16:1, 3-18:1, 4-18:1) [mitochondrial membrane] -> 1.40393 cardiolipin backbone [mitochondrial membrane] + 0.256429 C16:0 chain [cytoplasm] + 0.254413 C16:1 chain [cytoplasm] + 0.564934 C18:1 chain [cytoplasm] | several | - | - | -
cardiolipin (1-16:1, 2-16:1, 3-18:1, 4-18:1) [mitochondrial membrane] SLIME rxn | cardiolipin (1-16:1, 2-16:1, 3-18:1, 4-18:1) [mitochondrial membrane] -> 1.40191 cardiolipin backbone [mitochondrial membrane] + 0.508826 C16:1 chain [cytoplasm] + 0.564934 C18:1 chain [cytoplasm] | several | - | - | -
cardiolipin (1-18:0, 2-16:1, 3-18:1, 4-18:1) [mitochondrial membrane] SLIME rxn | cardiolipin (1-18:0, 2-16:1, 3-18:1, 4-18:1) [mitochondrial membrane] -> 1.43198 cardiolipin backbone [mitochondrial membrane] + 0.254413 C16:1 chain [cytoplasm] + 0.284483 C18:0 chain [cytoplasm] + 0.564934 C18:1 chain [cytoplasm] | several | - | - | -
cardiolipin (1-18:1, 2-16:1, 3-18:1, 4-18:1) [mitochondrial membrane] SLIME rxn | cardiolipin (1-18:1, 2-16:1, 3-18:1, 4-18:1) [mitochondrial membrane] -> 1.42997 cardiolipin backbone [mitochondrial membrane] + 0.254413 C16:1 chain [cytoplasm] + 0.8474 C18:1 chain [cytoplasm] | several | - | - | -
cardiolipin (1-16:0, 2-18:1, 3-18:1, 4-18:1) [mitochondrial membrane] SLIME rxn | cardiolipin (1-16:0, 2-18:1, 3-18:1, 4-18:1) [mitochondrial membrane] -> 1.43198 cardiolipin backbone [mitochondrial membrane] + 0.256429 C16:0 chain [cytoplasm] + 0.8474 C18:1 chain [cytoplasm] | several | - | - | -
cardiolipin (1-16:1, 2-18:1, 3-18:1, 4-18:1) [mitochondrial membrane] SLIME rxn | cardiolipin (1-16:1, 2-18:1, 3-18:1, 4-18:1) [mitochondrial membrane] -> 1.42997 cardiolipin backbone [mitochondrial membrane] + 0.254413 C16:1 chain [cytoplasm] + 0.8474 C18:1 chain [cytoplasm] | several | - | - | -

Subsystem: SLIME reaction